Ruminiclostridium_3 (cgj-tang/MAMBO_MCMC_run): Pyruvate metabolism
Organism: Ruminiclostridium papyrosolvens DSM 2782
5 reactions and 11 genes.
The model file names no subsystems; reactions are grouped by the subsystem or pathway that their identifiers have in BiGG, VMH, KEGG or MetaCyc, so a group may be only a fragment of its pathway.

- 2 Cytochrome c3+ + L-Lactate <-> Pyruvate + 2 H+ + 2 Cytochrome c2+ in the cytosol_0. (S)-Lactate:ferricytochrome-c 2-oxidoreductase (EC 1.1.2.3), encoded by (fig|588581.3.peg.4058) or (fig|588581.3.peg.755).
- Acetyl-CoA + Formate <-> CoA + Pyruvate in the cytosol_0. Acetyl-CoA:formate C-acetyltransferase (EC 2.3.1.54), encoded by ((fig|588581.3.peg.3527) or (fig|588581.3.peg.45) or (fig|588581.3.peg.3791)) or ((fig|588581.3.peg.3528) or (fig|588581.3.peg.44)).
- NADP + L-Malate -> NADPH + CO2 + Pyruvate in the cytosol_0. (S)-Malate:NADP+ oxidoreductase(oxaloacetate-decarboxylating) (EC 1.1.1.40), encoded by fig|588581.3.peg.4057.
- L-Lactate <-> Formate + Acetaldehyde in the cytosol_0. S lactate acetaldehyde lyase formate forming (EC 4.1.2.36), encoded by fig|588581.3.peg.3418.
- H2O + (R)-S-Lactoylglutathione -> GSH + H+ + D-Lactate in the cytosol_0. S Lactoylglutathione hydrolase (EC 3.1.2.6), encoded by (fig|588581.3.peg.2603) or (fig|588581.3.peg.1594).

Genes: fig|588581.3.peg.4058, fig|588581.3.peg.755, fig|588581.3.peg.4057, fig|588581.3.peg.3418, fig|588581.3.peg.2603, fig|588581.3.peg.1594, fig|588581.3.peg.3527, fig|588581.3.peg.45, fig|588581.3.peg.3791, fig|588581.3.peg.3528, fig|588581.3.peg.44